Model Exported from COBRA Toolbox (LucianaMartins26/DielModels): Alkaloid biosynthesis I
Organism: Arabidopsis thaliana
3 reactions.

- 2-Oxoglutarate_c Day + L-Tyrosine Day <-> 3-(4-Hydroxyphenyl)pyruvate Day + L-Glutamate_c Day in the unknownCompartment3 Day. aspartate aminotransferase, cytoplasmic isozyme 2 / transaminase A (ASP4) (EC 2.6.1.57), no gene assigned.
- 3-(4-Hydroxyphenyl)pyruvate Day -> 4-Hydroxyphenylacetaldehyde Day + CO2_c Day in the unknownCompartment3 Day. 2,3-biphosphoglycerate-independent phosphoglycerate mutase family protein / phosphoglyceromutase family protein (EC 4.1.1.80), no gene assigned.
- L-Tyrosine Day -> CO2_c Day + Tyramine Day in the unknownCompartment3 Day. tyrosine decarboxylase, putative (EC 4.1.1.28), no gene assigned.